AUG15_reduced_model_CF_ZeLa_P2_Bio146 (LewisLabUCSD/iCHO3K): R GROUP SYNTHESIS
Organism: an organism or community that the file does not name
4 reactions.

- tetradecanoyl-coa (n-c14:0coa) [cytosol] => 0.125 CoA [mitochondrion] + 0.875 R group 1 Coenzyme A [cytosol]. R group artificial flux, no gene assigned.
- 0.375 CoA [mitochondrion] + 2 H+ [mitochondrion] + 2 NADPH [mitochondrion] + 3 FADH2 [mitochondrion] + clupanodonyl coa [cytosol] => 2 NADP+ [mitochondrion] + 3 FAD [mitochondrion] + 1.375 r group 2 coenzyme a [cytosol]. R group artificial flux, no gene assigned.
- rtotal3coa c <=> palmitoyl-coa (n-c16:0coa) in the cytosol. R group to palmitate conversion, no gene assigned.
- rtotal3coa c <=> palmitoyl-coa (n-c16:0coa) in the mitochondrion. R group to palmitate conversion, no gene assigned.